Reactions with no subsystem in Phytophthora infestans (part 5 of 8)
Subsystem of 16bestgem Phytophthora infestans, a genome-scale metabolic model of Phytophthora infestans. It holds 1019 reactions and 3378 genes.

- [keratan sulfate]-α-N-acetyl-D-glucosamine 6-O-sulfate + H2O → [keratan sulfate]-α-N-acetyl-D-glucosamine + sulfate + H+ in the cytosol. RXN-11570, encoded by PITG_12527T0.
- S-adenosyl-L-methionine + a uridine2791 in 21S rRNA → S-adenosyl-L-homocysteine + H+ + a 2'-O-methyluridine2791 in 21S rRNA in the cytosol. 21S rRNA (uridine2791-2'-O)-methyltransferase, encoded by PITG_09405T0.
- S-adenosyl-L-methionine + guanosine2251 in 23S rRNA → 2-O-methylguanosine2251 in 23S rRNA + S-adenosyl-L-homocysteine + H+ in the cytosol. 23S rRNA (guanosine2251-2'-O)-methyltransferase, encoded by PITG_09243T0.
- S-adenosyl-L-methionine + a cytosine967 in 16S rRNA → a 5-methylcytosine967 in 16S rRNA + S-adenosyl-L-homocysteine + H+ in the cytosol. 16S rRNA (cytosine967-C5)-methyltransferase, encoded by PITG_12948T0.
- S-adenosyl-L-methionine + adenine1618 in 23S rRNA → an N6-methyladenine1618 in 23S rRNA + S-adenosyl-L-homocysteine + H+ in the cytosol. 23S rRNA (adenine1618-N6)-methyltransferase, encoded by (PITG_06794T0 and PITG_21634T0) or (PITG_06794T0).
- dermatan sulfate containing 4-O-sulfo-N-acetyl-D-galactosamine and L-iduronate 2-O-sulfate + H2O → dermatan sulfate repeat unit in the cytosol. hyaluronidase, encoded by PITG_06619T0.
- H2O + chondroitin sulfate → chondroitin sulfate disaccharide in the cytosol. RXN-11620, encoded by PITG_06619T0.
- 4 S-adenosyl-L-methionine + an adenine1779/adenine1780 in 18S rRNA → 4 S-adenosyl-L-homocysteine + 4 H+ + an N6-dimethyladenine1779/N6-dimethyladenine1780 in 18S rRNA in the cytosol. 18S rRNA (adenine1779-N6/adenine1780-N6)-dimethyltransferase, encoded by (PITG_08045T0 and PITG_13615T0) or (PITG_13615T0) or (PITG_08045T0) or (PITG_08003T0).
- S-adenosyl-L-methionine + a cytidine1402 in 16S rRNA → S-adenosyl-L-homocysteine + an N4-methylcytidine1402 in 16S rRNA + H+ in the cytosol. 16S rRNA (cytosine1402-N4)-methyltransferase, encoded by PITG_12471T0.
- H2O + a RAD21 cohesin subunit → 2 a peptide in the cytosol. separase, encoded by PITG_03497T0.
- FAD → AMP + riboflavin cyclic-4',5'-phosphate in the cytosol. FAD AMP-lyase (cyclic-FMN-forming), encoded by PITG_06260T0.
- H2O + a β-amyloid precursor protein → a β-cleaved soluble APP peptide + a β-cleaved C-terminal membrane-associated APP peptide in the cytosol. ASP1, encoded by (PITG_12357T0) or (PITG_08176T0) or (PITG_08190T0) or (PITG_06900T0).
- H2O + a β-amyloid precursor protein → a β-cleaved soluble APP peptide + a β-cleaved C-terminal membrane-associated APP peptide in the cytosol. ASP1, encoded by (PITG_08190T0) or (PITG_06900T0) or (PITG_08176T0).
- S-adenosyl-L-methionine + a 2-methoxy-6-all-trans-polyprenyl-1,4-benzoquinol → a 6-methoxy-3-methyl-2-all-trans-polyprenyl-1,4-benzoquinol + S-adenosyl-L-homocysteine + H+ in the cytosol. 2-methoxy-6-polyprenyl-1,4-benzoquinol methylase, encoded by PITG_07701T0 and PITG_19949T0.
- S-adenosyl-L-methionine + a 3-demethyubiquinol → a ubiquinol + S-adenosyl-L-homocysteine + H+ in the cytosol. 2-octaprenyl-3-methyl-5-hydroxy-6-methoxy-1,4-benzoquinone methyltransferase, encoded by PITG_17074T0.
- ammonia + H+ ⇌ ammonium in the cytosol. RXN-11811, no gene assigned.
- a uridine516 in 16S rRNA → a 16S rRNA pseudouridine516 in the cytosol. 16S PsiI516 synthase, encoded by PITG_17930T0.
- uridine2457 in 23S rRNA → a pseudouridine2457 in 23S rRNA in the cytosol. 23S rRNA pseudouridine2457 synthase, encoded by PITG_17930T0.
- a uridine2604 in 23S rRNA → a pseudouridine2604 in 23S rRNA in the cytosol. 23S rRNA pseudouridine2604 synthase, encoded by (PITG_17930T0) or (PITG_01215T0).
- uridine2605 in 23S rRNA → a pseudouridine2605 in 23S rRNA in the cytosol. 23S rRNA pseudouridine2605 synthase, encoded by (PITG_17930T0) or (PITG_01215T0).
- a 23S rRNA uridine1911/1915/1917 → a pseudouridine1911/1915/1917 in 23S rRNA in the cytosol. 23S rRNA pseudouridine1911/1915/1917 synthase, encoded by (PITG_05587T0) or (PITG_05826T0).
- a uridine55 in tRNA → a pseudouridine55 in tRNA in the cytosol. tRNA pseudouridine synthase, encoded by (PITG_20377T0) or (PITG_09987T0) or (PITG_18633T0) or (PITG_10857T0) or (PITG_10574T0) or (PITG_00558T0).
- a uridine65 in tRNA → a pseudouridine65 in tRNA in the cytosol. tRNA pseudouridine synthase, encoded by (PITG_10857T0) or (PITG_20377T0) or (PITG_10574T0) or (PITG_18633T0) or (PITG_00558T0) or (PITG_09987T0).
- a uridine13 in tRNA → a pseudouridine13 in tRNA in the cytosol. tRNA pseudouridine synthase, encoded by (PITG_20377T0) or (PITG_01045T0 and PITG_01035T0) or (PITG_00462T0) or (PITG_01045T0) or (PITG_01035T0) or (PITG_10857T0) or (PITG_10574T0) or (PITG_18633T0) or (PITG_00558T0) or (PITG_09987T0).
- a uridine32 in tRNA → a pseudouridine32 in tRNA in the cytosol. tRNA pseudouridine synthase, encoded by (PITG_20377T0) or (PITG_05826T0) or (PITG_05536T0) or (PITG_10574T0) or (PITG_21447T0) or (PITG_00558T0) or (PITG_18633T0) or (PITG_09987T0) or (PITG_19147T0) or (PITG_10857T0) or (PITG_10574T0 and PITG_05536T0).
- uridine746 in 23S rRNA → a pseudouridine746 in 23S rRNA in the cytosol. 23S RNA PSI746 synthase, encoded by (PITG_05826T0) or (PITG_21447T0).
- S-adenosyl-L-methionine + uridine2552 in 23S rRNA → S-adenosyl-L-homocysteine + H+ + a 2'-O-methyluridine2552 in 23S rRNA in the cytosol. 23S rRNA (uridine2552-2'-O)-methyltransferase, encoded by (PITG_16337T0 and PITG_06848T0) or (PITG_09405T0) or (PITG_06930T0) or (PITG_16337T0) or (PITG_06848T0).
- S-adenosyl-L-methionine + a cytidine 32 in tRNA → a 2'-O-methylcytidine32 in tRNA + S-adenosyl-L-homocysteine + H+ in the cytosol. S-adenosyl-L-methionine:tRNA (cytidine32/uridine32-2'-O)-methyltransferase, encoded by (PITG_16337T0 and PITG_06848T0) or (PITG_16337T0) or (PITG_06848T0).
- UDP-N-acetyl-α-D-glucosamine + a [protein]-L-serine → UDP + an N-acetyl-β-D-glucosaminyl-L-serine-[protein] + H+ in the cytosol. O-GlcNAc transferase, encoded by (PITG_10344T0) or (PITG_06606T0) or (PITG_17928T0) or (PITG_00983T0) or (PITG_02997T0) or (PITG_13249T0) or (PITG_17982T0 and PITG_17981T0) or (PITG_01156T0) or (PITG_11485T0) or (PITG_00306T0).
- UDP-N-acetyl-α-D-glucosamine + a [protein]-L-threonine → UDP + an N-acetyl-β-D-glucosaminyl-L-threonine-[protein] + H+ in the cytosol. O-GlcNAc transferase, encoded by (PITG_02997T0) or (PITG_17928T0) or (PITG_10344T0) or (PITG_06606T0) or (PITG_11485T0) or (PITG_00306T0) or (PITG_00983T0) or (PITG_13249T0) or (PITG_17982T0 and PITG_17981T0) or (PITG_01156T0).
- adenosine 2',3'-cyclic monophosphate + H2O → H+ + adenosine 2'-monophosphate in the cytosol. ADP-ribose 2,3-cyclic phosphodiesterase, encoded by (PITG_02795T0 and PITG_02791T0) or (PITG_11565T0).
- guanosine 2',3'-cyclic monophosphate + H2O → H+ + guanosine 2'-monophosphate in the cytosol. RXN-12058, encoded by (PITG_02795T0 and PITG_02791T0) or (PITG_11565T0).
- cytidine 2',3'-cyclic monophosphate + H2O → H+ + cytidine 2'-monophosphate in the cytosol. RXN-12059, encoded by (PITG_02795T0 and PITG_02791T0) or (PITG_11565T0).
- uridine 2'3'-cyclic monophosphate + H2O → H+ + uridine 2'-monophosphate in the cytosol. RXN-12060, encoded by (PITG_02795T0 and PITG_02791T0) or (PITG_11565T0).
- N1-acetylspermine + dioxygen + H2O → spermidine + 3-acetamidopropanal + hydrogen peroxide in the cytosol. N1-Acetylspermidine:oxygen oxidoreductase (deaminating), encoded by PITG_01166T0.
- spermidine + an [eIF5A-precursor]-lysine → an [eIF5A-precursor]-deoxyhypusine + propane-1,3-diamine + H+ in the cytosol. [eIF5A-precursor]-lysine:spermidine 4-aminobutyltransferase (propane-1,3-diamine-forming), encoded by (PITG_00661T0) or (PITG_11927T0).
- S-adenosyl 3-(methylsulfanyl)propylamine + spermidine → S-methyl-5'-thioadenosine + thermospermine + H+ in the cytosol. ACL5, encoded by PITG_17608T0.
- acetyl-CoA + spermidine → N8-acetylspermidine + H+ + CoA in the cytosol. spermidine N8-acetyltransferase, encoded by PITG_18300T0.
- UDP-α-D-glucose + brassicasterol → UDP + brassicasterol 3-O-β-D-glucoside + H+ in the cytosol. UDP-glucose:sterol 3-O-beta-D-glucosyltransferase, encoded by PITG_22471T0 and PITG_21507T0.
- UDP-α-D-glucose + stigmasterol → UDP + stigmasterol 3-O-β-D-glucoside + H+ in the cytosol. UDP-glucose:sterol 3-O-beta-D-glucosyltransferase, encoded by PITG_22471T0 and PITG_21507T0.
- UDP-α-D-glucose + sitosterol → UDP + β-sitosterol 3-O-β-D-glucoside + H+ in the cytosol. UDP-glucose:sterol 3-O-beta-D-glucosyltransferase, encoded by PITG_22471T0 and PITG_21507T0.
- a maltodextrin + ATP + H2O ⇌ a 6-phosphogluco-maltodextrin + AMP + phosphate in the cytosol. RXN-12201, encoded by (PITG_14636T0) or (PITG_19928T0 and PITG_18416T0) or (PITG_08375T0) or (PITG_04916T0) or (PITG_12211T0 and PITG_12220T0).
- (2-hydroxyphenyl)methyl 1-hydroxy-6-oxocyclohex-2-ene-1-carboxylate + H2O → 1-hydroxy-6-oxocyclohex-2-ene-1-carboxylate + salicyl alcohol + H+ in the cytosol. RXN-12252, encoded by (PITG_20786T0) or (PITG_22946T0 and PITG_22947T0).
- cellotetraose + H2O → 2 β-D-cellobiose in the cytosol. cellulose 1,4-beta-cellobiosidase (non-reducing end), encoded by (PITG_06788T0 and PITG_10204T0) or (PITG_18335T0 and PITG_12344T0 and PITG_18333T0 and PITG_18336T0 and PITG_18337T0 and PITG_18338T0 and PITG_18332T0) or (PITG_04273T0 and PITG_17054T0 and PITG_04272T0 and PITG_17055T0) or (PITG_10714T0).
- a reduced 2[4Fe-4s] ferredoxin + NAD+ + H+ ⇌ an oxidized 2[4Fe-4s] ferredoxin + NADH in the cytosol. ferredoxin-NAD+ reductase, encoded by PITG_04837T0.
- 2 S-adenosyl-L-methionine + a guanine26 in tRNA → an N2dimethylguanine26 in tRNA + 2 S-adenosyl-L-homocysteine + 2 H+ in the cytosol. S-adenosyl-L-methionine:tRNA (guanine26-N2)-dimethyltransferase, encoded by PITG_10166T0.
- S-adenosyl-L-methionine + a guanine26/guanine27 in tRNA → an N2-methylguanine26/guanine27 in tRNA + S-adenosyl-L-homocysteine + H+ in the cytosol. S-adenosyl-L-methionine:tRNA (guanine26-N2/guanine27-N2)-dimethyltransferase, encoded by PITG_10166T0.
- S-adenosyl-L-methionine + an N2-methylguanine26/guanine27 in tRNA → an N2 dimethylguanine26/guanine27 in tRNA + S-adenosyl-L-homocysteine + H+ in the cytosol. S-adenosyl-L-methionine:tRNA (guanine26-N2/guanine27-N2)-dimethyltransferase, encoded by PITG_10166T0.
- S-adenosyl-L-methionine + an N2 dimethylguanine26/guanine27 in tRNA → H+ + an N2-dimethylguanine26/N2-methylguanine27 + S-adenosyl-L-homocysteine in the cytosol. S-adenosyl-L-methionine:tRNA (guanine26-N2/guanine27-N2)-dimethyltransferase, encoded by PITG_10166T0.
- S-adenosyl-L-methionine + an N2-dimethylguanine26/N2-methylguanine27 → an N2-dimethylguanine26/N2-dimethylguanine27 + S-adenosyl-L-homocysteine + H+ in the cytosol. S-adenosyl-L-methionine:tRNA (guanine26-N2/guanine27-N2)-dimethyltransferase, encoded by PITG_10166T0.
- 4 S-adenosyl-L-methionine + a guanine26/guanine27 in tRNA → an N2-dimethylguanine26/N2-dimethylguanine27 + 4 S-adenosyl-L-homocysteine + 4 H+ in the cytosol. S-adenosyl-L-methionine:tRNA (guanine26-N2/guanine27-N2)-dimethyltransferase, encoded by PITG_10166T0.
- S-adenosyl-L-methionine + a guanine37 in tRNA → an N1-methylguanine37 in tRNA + S-adenosyl-L-homocysteine + H+ in the cytosol. MJ0883 (gene name), encoded by (PITG_12867T0) or (PITG_05326T0 and PITG_05629T0).
- a guanine9 in tRNA + S-adenosyl-L-methionine → an N1-methylguanine9 in tRNA + S-adenosyl-L-homocysteine + H+ in the cytosol. S-adenosyl-L-methionine:tRNA (guanine9-N1)-methyltransferase, encoded by (PITG_02032T0 and PITG_03434T0) or (PITG_03576T0) or (PITG_02032T0) or (PITG_03434T0).
- 2 S-adenosyl-L-methionine + an adenine57/adenine58 in tRNA → 2 S-adenosyl-L-homocysteine + N1-methyladenine57/N1-methyladenine58 in tRNA + 2 H+ in the cytosol. AqTrmI, encoded by (PITG_09488T0) or (PITG_14914T0) or (PITG_05250T0) or (PITG_15630T0) or (PITG_15960T0).
- GDP-α-D-glucose + phosphate ⇌ α-D-glucopyranose 1-phosphate + GDP + H+ in the cytosol. GDP-D-glucose phosphorylase, encoded by PITG_02903T0.
- mitochondrial tRNA uridine 27/28 → mitochondrial tRNA pseudouridine 27/28 in the cytosol. tRNA pseudouridine synthase, encoded by (PITG_10857T0) or (PITG_20377T0).
- a uridine31 in tRNA → a pseudouridine31 in tRNA in the cytosol. tRNA pseudouridine synthase, encoded by (PITG_10857T0) or (PITG_20377T0).
- an organic molecule + H2O + 2 dioxygen → an alcohol + 2 superoxide + 2 H+ in the cytosol. xanthine oxidase (superoxide-forming), encoded by (PITG_02284T0) or (PITG_03869T0) or (PITG_08059T0).
- 3-dehydrosphinganine + NADPH + H+ → L-threo-sphinganine + NADP+ in the cytosol. RXN-12645, encoded by (PITG_02585T0) or (PITG_20117T0 and PITG_02483T0) or (PITG_02017T0) or (PITG_20117T0 and PITG_02483T0 and PITG_02585T0).
- a uridine38/39 in tRNA → a pseudouridine38/39 in tRNA in the cytosol. Deg1, encoded by (PITG_00558T0) or (PITG_20377T0) or (PITG_10857T0) or (PITG_00557T0).
- a 5'-(N7-methyl 5'-triphosphoguanosine)-(ribonucleotide)-[mRNA] + H2O → N7-methylguanosine 5'-diphosphate + a 5'-phosphopurine-[mRNA] + 2 H+ in the cytosol. m7GpppN-mRNA hydrolase, encoded by PITG_03118T0.
- a 5'-(N7-methyl 5'-triphosphoguanosine)-(ribonucleotide)-[mRNA] + H2O → N7-methylguanosine 5'-phosphate + a diphospho-5'-ribonucleotide-[mRNA] + 2 H+ in the cytosol. m7GpppX diphosphatase, encoded by (PITG_00288T0 and PITG_00291T0) or (PITG_20560T0 and PITG_11304T0) or (PITG_00674T0 and PITG_00673T0 and PITG_00682T0) or (PITG_20561T0).
- (2S)-ethylmalonyl-CoA + H+ → butanoyl-CoA + CO2 in the cytosol. (S)-ethylmalonyl-CoA carboxy-lyase (butanoyl-CoA-forming), encoded by PITG_03865T0.
- (2R,3S)-3-isopropylmalate + NAD+ → 4-methyl-2-oxopentanoate + CO2 + NADH in the cytosol. 3-isopropylmalate dehydrogenase, encoded by PITG_04441T0.
- 4-methyl-2-oxopentanoate + a [BCAA dehydrogenase E2 protein] N6-lipoyl-L-lysine + H+ → a [apo BCAA dehydrogenase E2 protein] N6-S-[3-methylbutanoyl]dihydrolipoyl-L-lysine + CO2 in the cytosol. 4-methyl-2-oxopentanoate dehydrogenase (lipoamide), encoded by (PITG_14353T0 and PITG_18540T0 and PITG_18541T0) or (PITG_11161T0) or (PITG_00451T0) or (PITG_08410T0).
- 3-methylbutanoyl-CoA + an [apo BCAA dehydrogenase E2 protein] N6-dihydrolipoyl-L-lysine ⇌ a [apo BCAA dehydrogenase E2 protein] N6-S-[3-methylbutanoyl]dihydrolipoyl-L-lysine + CoA in the cytosol. dihydrolipoyllysine-residue (3-methylbutanoyl)transferase, encoded by PITG_00453T0.
- (2R,3S)-3-isopropylmalate ⇌ (2S)-2-isopropylmalate in the cytosol. 3-isopropylmalate dehydratase, encoded by (PITG_00718T0) or (PITG_12462T0 and PITG_18538T0).
- magnesium-protoporphyrin IX 13-monomethyl ester + 3 NADPH + 2 H+ + 3 dioxygen → 3,8-divinyl protochlorophyllide a + 3 NADP+ + 5 H2O in the cytosol. RXN-13191, encoded by PITG_11117T0.
- zeaxanthin + 4 a reduced ferredoxin [iron-sulfur] cluster + 4 H+ + 2 dioxygen → violaxanthin + 4 an oxidized ferredoxin [iron-sulfur] cluster + 2 H2O in the cytosol. zeaxanthin epoxidase, encoded by PITG_13489T0.
- sepiapterin + NADPH + H+ → L-threo-7,8-dihydrobiopterin + NADP+ in the cytosol. L-threo-7,8-dihydrobiopterin:NADP+ oxidoreductase, encoded by PITG_15704T0 and PITG_11445T0.
- 3 S-adenosyl-L-methionine + an N-terminal-(A/S)PK-[protein] → 3 S-adenosyl-L-homocysteine + an N terminal N,N,N-trimethyl-(A/S)PK-[protein] + 3 H+ in the cytosol. RXN-13225, encoded by PITG_18863T0.
- 2 S-adenosyl-L-methionine + an N-terminal-PPK-[protein] → 2 S-adenosyl-L-homocysteine + an N terminal N,N-dimethyl-PPK-[protein] + 2 H+ in the cytosol. RXN-13226, encoded by PITG_18863T0.
- phosphatidylglycerolphosphate (1-oleoyl, 2-palmitoyl) + H2O → 1-oleoyl-2-palmitoyl-phosphatidylglycerol + phosphate in the cytosol. phosphatidylglycerophosphatase, encoded by (PITG_03852T0) or (PITG_11999T0) or (PITG_03404T0) or (PITG_11016T0) or (PITG_12820T0) or (PITG_01576T0).
- 2 geranylgeranyl diphosphate → 15-cis-phytoene + 2 diphosphate in the cytosol. 15-cis-phytoene synthase, encoded by PITG_20211T0.
- 15-cis-phytoene + 2 a plastoquinone → 9,15,9'-tri-cis-ζ-carotene + 2 a plastoquinol in the cytosol. 15-cis-phytoene desaturase, encoded by PITG_00940T0.
- H+ + 2-iminoacetate + H2O → glyoxylate + ammonium in the cytosol. RXN-13329, no gene assigned.
- a 1-phosphatidyl-1D-myo-inositol 4-phosphate + H2O → a 1,2-diacyl-sn-glycerol + D-myo-inositol (1,4)-bisphosphate + H+ in the cytosol. RXN-13334, encoded by (PITG_15704T0 and PITG_11445T0) or (PITG_23058T0).
- 2 S-adenosyl-L-methionine + uroporphyrinogen-III → 2 S-adenosyl-L-homocysteine + precorrin-2 + H+ in the cytosol. S-Adenosyl-L-methionine:uroporphyrin-III C-methyltransferase, encoded by PITG_18188T0.
- (5Z,8Z,11Z,14Z,17Z)-icosapentaenoyl-CoA + H2O → (5Z,8Z,11Z,14Z,17Z)-icosapentaenoate + CoA + H+ in the cytosol. eicosapentaenoyl-CoA hydrolase, encoded by (PITG_07029T0) or (PITG_06481T0) or (PITG_01452T0).
- dihomo γ-linolenoyl-CoA + H2O → di-homo-γ-linolenate + CoA + H+ in the cytosol. rxn11717, encoded by (PITG_07029T0) or (PITG_06481T0) or (PITG_01452T0).
- 3 S-adenosyl-L-methionine + [fructose-bisphosphate aldolase]-lysine → 3 S-adenosyl-L-homocysteine + a [fructose-bisphosphate aldolase]-N6,N6,N6-trimethyl-L-lysine + 3 H+ in the cytosol. RXN-13588, encoded by PITG_00531T0.
- a mercapturate + H2O → an L-cysteine-S-conjugate + acetate in the cytosol. RXN-13684, encoded by (PITG_15292T0 and PITG_15248T0) or (PITG_00029T0 and PITG_00028T0 and PITG_02852T0).
- 2 an oxidized adrenodoxin + NADPH → 2 a reduced adrenodoxin + NADP+ + H+ in the cytosol. RXN-13685, encoded by (PITG_09345T0) or (PITG_04837T0) or (PITG_18473T0 and PITG_03643T0 and PITG_01043T0) or (PITG_03643T0).
- 3-hydroxy-isobutanoyl-CoA + H2O → 3-hydroxy-isobutanoate + H+ + CoA in the cytosol. 3-Hydroxy-2-methylpropanoyl-CoA hydrolase, encoded by PITG_02112T0.
- (2R)-homocitrate → (1R,2S)-homoisocitrate in the cytosol. (R)-2-hydroxybutane-1,2,4-tricarboxylate hydro-lyase [(1R,2S)-1-hydroxybutane-1,2,4-tricarboxylate-forming], encoded by (PITG_12462T0 and PITG_18538T0) or (PITG_18048T0).
- H+ + an adenine in double-stranded RNA + H2O → a hypoxanthine in double-stranded RNA + ammonium in the cytosol. ADAR1, encoded by (PITG_04666T0 and PITG_20401T0) or (PITG_03601T0).
- H+ + an adenine37 in tRNAala + H2O ⇌ a hypoxanthine37 in tRNAala + ammonium in the cytosol. ADAR1, encoded by (PITG_04666T0 and PITG_20401T0) or (PITG_20400T0) or (PITG_06382T0).
- H+ + an adenine34 in tRNA + H2O → a hypoxanthine 34 in tRNAs + ammonium in the cytosol. ADAR1, encoded by (PITG_16336T0) or (PITG_15494T0).
- a nucleoside triphosphate + 2 H2O → 2 phosphate + 2 H+ + a nucleoside 5'-monophosphate in the cytosol. nucleoside-triphosphatase, encoded by (PITG_13412T0) or (PITG_20792T0).
- citrate ⇌ D-threo-isocitrate in the cytosol. aconitate hydratase, putative / citrate hydro-lyase/aconitase, putative, encoded by (PITG_18048T0) or (PITG_10122T0 and PITG_17484T0 and PITG_10123T0 and PITG_03052T0 and PITG_03053T0 and PITG_10124T0 and PITG_03051T0) or (PITG_12462T0) or (PITG_18538T0).
- guanosine 2',3'-cyclic monophosphate + H2O → guanosine 3'-monophosphate + H+ in the cytosol. 2',3'-cyclic-nucleotide 2'-phosphodiesterase, encoded by PITG_00701T0.
- guanosine 3'-monophosphate + H2O → guanosine + phosphate in the cytosol. Guanosine 3'-phosphate phosphohydrolase, encoded by PITG_06011T0.
- glycerophosphoglycerol + H2O → glycerol + sn-glycerol 3-phosphate + H+ in the cytosol. Glycerophosphodiester phosphodiesterase (Glycerophosphoglycerol), encoded by (PITG_12598T0) or (PITG_13245T0) or (PITG_20201T0).
- GTP + AMP ⇌ GDP + ADP in the cytosol. adentylate kinase (GTP), encoded by PITG_05709T0 and PITG_18386T0 and PITG_05714T0 and PITG_18377T0 and PITG_12272T0.
- uridine 2'3'-cyclic monophosphate + H2O → uridine 3'-monophosphate + H+ in the cytosol. 2',3'-cyclic-nucleotide 2'-phosphodiesterase, encoded by PITG_00701T0.
- uridine 3'-monophosphate + H2O → uridine + phosphate in the cytosol. Uridine 3'-monophosphate phosphohydrolase, encoded by PITG_06011T0.
- GTP + uridine → H+ + UMP + GDP in the cytosol. GTP:uridine 5'-phosphotransferase, encoded by (PITG_12121T0) or (PITG_02692T0 and PITG_12840T0 and PITG_02105T0) or (PITG_03827T0) or (PITG_02692T0 and PITG_12840T0) or (PITG_10882T0).
- cytidine 2',3'-cyclic monophosphate + H2O → cytidine-3'-monophosphate + H+ in the cytosol. 2',3'-cyclic-nucleotide 2'-phosphodiesterase, encoded by PITG_00701T0.
- H2O + cytidine-3'-monophosphate → cytidine + phosphate in the cytosol. Cytidine 3'-phosphate phosphohydrolase, encoded by PITG_06011T0.
- cytidine + GTP → H+ + CMP + GDP in the cytosol. GTP:cytidine 5'-phosphotransferase, encoded by (PITG_12121T0) or (PITG_02692T0 and PITG_12840T0 and PITG_02105T0) or (PITG_03827T0) or (PITG_02692T0 and PITG_12840T0) or (PITG_10882T0).
- adenosine 2',3'-cyclic monophosphate + H2O → H+ + adenosine 3'-monophosphate in the cytosol. 2',3'-cyclic-nucleotide 2'-phosphodiesterase, encoded by PITG_00701T0.
- adenosine 3'-monophosphate + H2O → adenosine + phosphate in the cytosol. 3'-Adenosine monophosphate phosphohydrolase, encoded by PITG_06011T0.
- phosphoenolpyruvate + GDP + H+ → pyruvate + GTP in the cytosol. RXN-14117, encoded by (PITG_07405T0) or (PITG_09393T0 and PITG_09394T0 and PITG_02757T0 and PITG_09400T0) or (PITG_16335T0) or (PITG_02757T0) or (PITG_09393T0 and PITG_09394T0 and PITG_09400T0) or (PITG_19977T0 and PITG_07575T0).
- H+ + 5-fluorocytosine + H2O → 5-fluorouracil + ammonium in the cytosol. RXN-14129, encoded by (PITG_16336T0) or (PITG_15494T0).
- glycerophosphoserine + H2O → L-serine + H+ + sn-glycerol 3-phosphate in the cytosol. Glycerophosphodiester phosphodiesterase (Glycerophosphoserine), encoded by (PITG_12598T0) or (PITG_13245T0) or (PITG_20201T0).
- L-serine → pyruvate + ammonium in the cytosol. L-serine ammonia-lyase, encoded by (PITG_07283T0) or (PITG_08581T0) or (PITG_03336T0).
- L-serine + NADP+ → 2-aminoacetaldehyde + NADPH + CO2 in the cytosol. RXN-16003, encoded by PITG_06969T0.
- L-serine + (1S,2R)-1-C-(indol-3-yl)glycerol 3-phosphate → L-tryptophan + H2O + D-glyceraldehyde 3-phosphate in the cytosol. L-Serine hydro-lyase (adding indoleglycerol-phosphate), encoded by (PITG_00221T0) or (PITG_20201T0) or (PITG_05805T0) or (PITG_08581T0) or (PITG_07283T0) or (PITG_21174T0 and PITG_03814T0).
- phosphoenolpyruvate + dADP + H+ → pyruvate + dATP in the cytosol. RXN-14192, encoded by (PITG_07405T0) or (PITG_09393T0 and PITG_09394T0 and PITG_02757T0 and PITG_09400T0) or (PITG_16335T0) or (PITG_02757T0) or (PITG_09393T0 and PITG_09394T0 and PITG_09400T0) or (PITG_19977T0 and PITG_07575T0).
- 5-methylcytosine + H2O + H+ → thymine + ammonium in the cytosol. 5-Methylcytosine aminohydrolase, encoded by (PITG_16336T0) or (PITG_15494T0).
- dCTP + 2 H2O → dCMP + 2 phosphate + 2 H+ in the cytosol. RXN-14198, encoded by PITG_13412T0.
- dUTP + 2 H2O → dUMP + 2 phosphate + 2 H+ in the cytosol. RXN-14199, encoded by PITG_13412T0.
- dTTP + 2 H2O → dTMP + 2 phosphate + 2 H+ in the cytosol. RXN-14200, encoded by PITG_13412T0.
- 2 H2O + GTP → GMP + 2 phosphate + 2 H+ in the cytosol. GTP diphosphohydrolase, encoded by PITG_13412T0.
- phosphoenolpyruvate + dGDP + H+ → pyruvate + dGTP in the cytosol. RXN-14207, encoded by (PITG_09393T0 and PITG_09394T0 and PITG_02757T0 and PITG_09400T0) or (PITG_07405T0) or (PITG_16335T0) or (PITG_02757T0) or (PITG_09393T0 and PITG_09394T0 and PITG_09400T0) or (PITG_19977T0 and PITG_07575T0).
- H2O + dGTP → H+ + triphosphate + 2'-deoxyguanosine in the cytosol. dGTPase, encoded by PITG_14484T0.
- dGTP + 2 H2O → dGMP + 2 phosphate + 2 H+ in the cytosol. RXN-14208, encoded by PITG_13412T0.
- β-nicotinate D-ribonucleotide + H2O → β-D-ribosylnicotinate + phosphate in the cytosol. 5'-nucleotidase, encoded by (PITG_17378T0) or (PITG_07911T0 and PITG_07904T0) or (PITG_14123T0 and PITG_13491T0 and PITG_06352T0) or (PITG_13347T0) or (PITG_13491T0 and PITG_06352T0) or (PITG_06352T0) or (PITG_13491T0) or (PITG_03596T0) or (PITG_08199T0).
- L-threonine + NAD+ → aminoacetone + CO2 + NADH in the cytosol. RXN-14249, encoded by PITG_05140T0.
- 5-amino-4-imidazolecarboxyamide + 5-phospho-α-D-ribose 1-diphosphate → 5-amino-1-(5-phospho-D-ribosyl)imidazole-4-carboxamide + diphosphate in the cytosol. 5-amino-4-imidazolecarboxamide phosphoribosyltransferase, encoded by (PITG_00211T0 and PITG_21127T0) or (PITG_00211T0).
- maltoheptaose + H2O → maltohexaose + D-glucopyranose in the cytosol. RXN-14283, encoded by (PITG_13868T0) or (PITG_21028T0 and PITG_17592T0) or (PITG_21173T0) or (PITG_11712T0 and PITG_11112T0) or (PITG_10846T0).
- maltohexaose + H2O → maltopentaose + D-glucopyranose in the cytosol. Maltodextrin glucosidase (maltohexaose), encoded by (PITG_13868T0) or (PITG_21028T0 and PITG_17592T0) or (PITG_21173T0) or (PITG_11712T0 and PITG_11112T0) or (PITG_10846T0).
- maltopentaose + H2O → maltotetraose + D-glucopyranose in the cytosol. Maltodextrin glucosidase (maltopentaose), encoded by (PITG_13868T0) or (PITG_21028T0 and PITG_17592T0) or (PITG_21173T0) or (PITG_11712T0 and PITG_11112T0) or (PITG_10846T0).
- p-nitrophenyl-α-D-glucuronide + H2O → D-glucopyranuronate + 4-nitrophenol + H+ in the cytosol. RXN-14370, encoded by PITG_06397T0.
- preuroporphyrinogen → uroporphyrinogen-I + H2O in the cytosol. rxn02265, no gene assigned.
- uroporphyrinogen-I + 4 H+ → coproporphyrinogen I + 4 CO2 in the cytosol. Uroporphyrinogen I carboxy-lyase, encoded by (PITG_12933T0 and PITG_12930T0) or (PITG_00566T0).
- Cu+ [cytosol] + ATP [cytosol] + H2O [cytosol] → Cu+ [extracellular] + ADP [cytosol] + phosphate [cytosol] + H+ [cytosol]. RXN-14455, encoded by (PITG_22124T0 and PITG_05537T0 and PITG_13135T0) or (PITG_16224T0) or (PITG_17129T0 and PITG_17127T0) or (PITG_03295T0) or (PITG_18623T0).
- aldehydo-D-xylose ⇌ D-xylopyranose in the cytosol. RXN-14503, no gene assigned.
- D-xylopyranose + NADP+ ⇌ D-xylono-1,5-lactone + NADPH + H+ in the cytosol. D-xylose:NADP+ 1-oxidoreductase, encoded by PITG_18534T0 and PITG_18536T0 and PITG_14355T0 and PITG_18537T0 and PITG_14357T0 and PITG_14356T0 and PITG_18535T0 and PITG_14358T0.
- D-Xylf ⇌ D-xylopyranose in the cytosol. RXN-22817, no gene assigned.
- S-adenosyl-L-methionine + adenine2142 in 25S rRNA → N1-methyladenine2142 in 25S rRNA + S-adenosyl-L-homocysteine + H+ in the cytosol. RXN-14549, encoded by PITG_06609T0.
- S-adenosyl-L-methionine + adenine645 in 25S rRNA → N1-methyladenine645 in 25S rRNA + S-adenosyl-L-homocysteine + H+ in the cytosol. RXN-14550, encoded by PITG_05796T0.
- propionamide + H2O → propanoate + ammonium in the cytosol. RXN-14727, encoded by (PITG_03646T0) or (PITG_17722T0) or (PITG_19142T0) or (PITG_14941T0) or (PITG_03915T0).
- H2O + acetamide → acetate + ammonium in the cytosol. Acetamide amidohydrolase, encoded by (PITG_03646T0) or (PITG_17722T0) or (PITG_19142T0) or (PITG_14941T0) or (PITG_03915T0).
- aldehydo-L-arabinose ⇌ L-Arabinose in the cytosol. RXN-14808, no gene assigned.
- α-D-ribofuranose ⇌ β-D-ribofuranose in the cytosol. RXN-14904, no gene assigned.
- β-D-ribofuranose ⇌ aldehydo-D-ribose in the cytosol. ribose pyranase, no gene assigned.
- aldehydo-D-ribose ⇌ D-ribopyranose in the cytosol. RXN-14883, no gene assigned.
- ATP + a [protein]-L-threonine → ADP + a [protein] L-threonine phosphate + H+ in the cytosol. RXN-14906, encoded by (PITG_06379T0) or (PITG_02045T0 and PITG_02046T0) or (PITG_20947T0 and PITG_04922T0) or (PITG_13458T0) or (PITG_14707T0) or (PITG_05855T0) or (PITG_02407T0) or (PITG_04682T0) or (PITG_07916T0) or (PITG_21395T0) or (PITG_14586T0) or (PITG_21116T0 and PITG_10192T0) or (PITG_20762T0) or (PITG_08572T0) or (PITG_01445T0) or (PITG_01576T0) or (PITG_10884T0) or (PITG_21185T0) or (PITG_02429T0 and PITG_21854T0) or (PITG_20156T0) or (PITG_09375T0 and PITG_08304T0 and PITG_08282T0) or (PITG_14969T0) or (PITG_01856T0) or (PITG_06796T0) or (PITG_08763T0) or (PITG_08575T0) or (PITG_01480T0) or (PITG_03056T0) or (PITG_18420T0) or (PITG_14968T0) or (PITG_16213T0) or (PITG_03049T0) or (PITG_07910T0) or (PITG_19294T0).
- S-adenosyl-L-methionine + a [release factor]-L-glutamine → a [release factor]-N5-methyl-L-glutamine + S-adenosyl-L-homocysteine + H+ in the cytosol. RXN0-1241, encoded by (PITG_14286T0) or (PITG_15736T0) or (PITG_10874T0).
- a D-aminoacyl-[tRNA] + H2O → an uncharged tRNA + H+ + a D-amino acid in the cytosol. D-aminoacyl-tRNA deacylase, encoded by PITG_01296T0.
- S-adenosyl-L-methionine + an N-terminal-(A/S/P)PK-[protein] → S-adenosyl-L-homocysteine + an N-terminal-N-methyl-(A/S/P)PK-[protein] + H+ in the cytosol. RXN-15120, encoded by PITG_18863T0.
- 2'-deoxyadenosine + 2 hydroxyl radical → 2-oxo-2'-deoxyadenosine + H2O in the cytosol. RXN-15140, no gene assigned.
- L-ascorbate [cytosol] + Fe3+ [extracellular] → monodehydroascorbate radical [cytosol] + Fe2+ [extracellular]. Fe(III):ascorbate oxidorectuctase (electron-translocating), encoded by PITG_15573T0.
- pseudouridine 5'-phosphate + H2O → pseudouridine + phosphate in the cytosol. RXN-15703, encoded by (PITG_11164T0) or (PITG_11169T0).
- S-adenosyl-L-methionine + a guanine1575 in 18S tRNA → S-adenosyl-L-homocysteine + an N7-methylguanine1575 in 18S rRNA in the cytosol. RXN-15842, encoded by (PITG_12696T0) or (PITG_10946T0) or (PITG_07993T0) or (PITG_10945T0).
- S-adenosyl-L-methionine + a cytosine2870 in 25S rRNA → S-adenosyl-L-homocysteine + a 5-methylcytosine2870 in 25S rRNA + H+ in the cytosol. RXN-15843, encoded by (PITG_02752T0) or (PITG_13849T0) or (PITG_02889T0) or (PITG_08708T0 and PITG_19742T0).
- S-adenosyl-L-methionine + a cytosine2278 in 25S rRNA → S-adenosyl-L-homocysteine + a 5-methylcytosine2278 in 25S rRNA + H+ in the cytosol. RXN-15844, encoded by PITG_05843T0.
- S-adenosyl-L-methionine + a uracil2634 in 25S rRNA → S-adenosyl-L-homocysteine + an N3-methyluracil2634 in 25S rRNA + H+ in the cytosol. 16S rRNA (uracil1498-N3)-methyltransferase, encoded by (PITG_12107T0) or (PITG_19735T0 and PITG_00184T0 and PITG_21628T0 and PITG_03093T0 and PITG_03820T0) or (PITG_11198T0) or (PITG_13632T0) or (PITG_03820T0) or (PITG_03093T0) or (PITG_19735T0) or (PITG_00184T0 and PITG_21628T0) or (PITG_16386T0).
- L-allo-threonine + NADP+ → aminoacetone + CO2 + NADPH in the cytosol. RXN-16001, encoded by PITG_06969T0.
- a nucleoside 3',5'-bisphosphate + H2O → a nucleoside 5'-monophosphate + phosphate in the cytosol. RXN-16009, encoded by PITG_02516T0.
- UDP-α-D-galactose + 1-oleoyl-2-palmitoyl-sn-glycerol ⇌ 1-18:1-2-16:0-monogalactosyldiacylglycerol + UDP + H+ in the cytosol. RXN-16027, encoded by PITG_02580T0.
- a 2-acylglycerol → a 1-monoglyceride in the cytosol. RXN-1603, no gene assigned.
- 1-stearoyl-2-palmitoyl-sn-glycerol 3-phosphate + H2O ⇌ 1-stearoyl-2-palmitoyl-sn-glycerol + phosphate in the cytosol. RXN-16030, encoded by (PITG_12233T0 and PITG_12234T0 and PITG_12231T0 and PITG_12230T0 and PITG_12232T0) or (PITG_03438T0 and PITG_03443T0) or (PITG_08460T0) or (PITG_19023T0 and PITG_12228T0) or (PITG_09991T0 and PITG_09990T0) or (PITG_19023T0) or (PITG_12228T0).
- a 1-lysophosphatidylcholine + H2O → a carboxylate + sn-glycero-3-phosphocholine + H+ in the cytosol. 2-lysophosphatidylcholine acylhydrolase, encoded by (PITG_22946T0 and PITG_22947T0) or (PITG_21336T0 and PITG_00417T0) or (PITG_10270T0) or (PITG_12316T0) or (PITG_21995T0 and PITG_02766T0 and PITG_03002T0 and PITG_19790T0).
- a 1-phosphatidyl-1D-myo-inositol + H2O → a 1,2-diacyl-sn-glycerol + 1D-myo-inositol 1-monophosphate + H+ in the cytosol. RXN-16261, encoded by (PITG_15704T0 and PITG_11445T0) or (PITG_23058T0).
- ATP + a [mitogen-activated protein kinase]-L-tyrosine ⇌ a [mitogen-activated protein kinase] L-tyrosine phosphate + ADP + H+ in the cytosol. MAP kinase kinase, encoded by (PITG_11157T0) or (PITG_15917T0) or (PITG_08403T0) or (PITG_01203T0 and PITG_00254T0) or (PITG_00124T0) or (PITG_13420T0) or (PITG_07126T0) or (PITG_04113T0 and PITG_04232T0 and PITG_04110T0 and PITG_13209T0 and PITG_04122T0) or (PITG_00254T0) or (PITG_01526T0) or (PITG_04232T0) or (PITG_04113T0) or (PITG_04122T0) or (PITG_13814T0) or (PITG_01526T0 and PITG_15917T0) or (PITG_01824T0) or (PITG_22989T0).
- 3-aci-nitropropanoate + dioxygen → 3-oxopropanoate + nitrite + Unspecified__45__Degradation__45__Products_c in the cytosol. RXN-16322, encoded by (PITG_05195T0) or (PITG_05196T0).
- an apo-[LYS2 L-2-aminoadipyl-carrier-protein] + CoA → adenosine 3',5'-bisphosphate + a holo-[LYS2 L-2-aminoadipyl-carrier-protein] + H+ in the cytosol. RXN-16759, encoded by (PITG_09797T0) or (PITG_16806T0) or (PITG_07206T0).
- dolichyl diphosphooligosaccharide + a [protein]-L-asparagine ⇌ a dolichyl diphosphate + a [protein]-L-asparagine-[oligosaccharide] + H+ in the cytosol. 2.4.1.119-RXN, encoded by (PITG_17593T0 and PITG_21027T0) or (PITG_18053T0) or (PITG_10146T0) or (PITG_19557T0) or (PITG_05822T0) or (PITG_07300T0) or (PITG_05223T0) or (PITG_00632T0) or (PITG_04610T0) or (PITG_20083T0) or (PITG_12881T0) or (PITG_13582T0) or (PITG_06781T0) or (PITG_04610T0 and PITG_00632T0).
- a dolichyl diphosphate + H2O ⇌ a dolichyl phosphate + H+ + phosphate in the cytosol. DOLICHYLDIPHOSPHATASE-RXN, encoded by (PITG_09991T0 and PITG_09990T0) or (PITG_07029T0) or (PITG_19147T0).
- NADPH → 1,2-dihydro-β-NADP in the cytosol. RXN-16765, no gene assigned.
- a [lipoyl-carrier protein]-L-lysine + (R)-lipoate + ATP → a [lipoyl-carrier protein]-N6-[(R)-lipoyl]-L-lysine + AMP + diphosphate + H+ in the cytosol. RXN-17127, encoded by (PITG_14886T0) or (PITG_14852T0) or (PITG_03498T0) or (PITG_00271T0).
- methylglyoxal + dioxygen + H2O → pyruvate + hydrogen peroxide + H+ in the cytosol. RXN-17510, encoded by (PITG_10184T0) or (PITG_00129T0).
- glyoxal + dioxygen + H2O → glyoxylate + hydrogen peroxide + H+ in the cytosol. RXN-17511, encoded by (PITG_10184T0) or (PITG_00129T0).
- an [F-actin]-L-methionine44 + NADPH + dioxygen + H+ ⇌ an [F-actin]-L-methionine44-(R)-S-oxide + NADP+ + H2O in the cytosol. RXN-17512, encoded by PITG_07361T0 and PITG_13713T0 and PITG_14547T0 and PITG_13712T0 and PITG_14543T0 and PITG_14532T0 and PITG_14531T0 and PITG_14533T0 and PITG_15512T0.
- an [F-actin]-L-methionine47 + NADPH + dioxygen + H+ ⇌ an [F-actin]-L-methionine47-(R)-S-oxide + NADP+ + H2O in the cytosol. RXN-17513, encoded by PITG_07361T0 and PITG_13713T0 and PITG_14547T0 and PITG_13712T0 and PITG_14543T0 and PITG_14532T0 and PITG_14531T0 and PITG_14533T0 and PITG_15512T0.
- a protein that ends with a CaaX sequence + (2E,6E)-farnesyl diphosphate → a farnesylated protein that ends with a CaaX sequence + diphosphate in the cytosol. RXN-17573, encoded by (PITG_16071T0) or (PITG_03577T0) or (PITG_11142T0).
- a farnesylated protein that ends with a CaaX sequence + H2O → a [protein] C-terminal S-farnesyl-L-cysteine + a tripeptide in the cytosol. Ste24 endopeptidase, encoded by (PITG_01511T0) or (PITG_12517T0).
- S-adenosyl-L-methionine + a [protein] C-terminal S-farnesyl-L-cysteine → a [protein] C-terminal S-farnesyl-L-cysteine methyl ester + S-adenosyl-L-homocysteine in the cytosol. 2.1.1.100-RXN, encoded by (PITG_14497T0 and PITG_19488T0) or (PITG_02090T0).